Pathway: Peroxisome - Vreelandella sp. F11
KEGG pathway vre04146
Organism: Vreelandella sp. F11 (Prokaryotes > Bacteria > other Gammaproteobacteria > Vreelandella)
The steps and any description are KEGG's general ones. This genome's genes are matched to them by orthology.
Only part of this genome's gene assignments is listed here.
Class: Cellular Processes > Transport and catabolism

Peroxisomes are essential organelles that play a key role in redox signalling and lipid homeostasis. They contribute to many crucial metabolic processes such as fatty acid oxidation, biosynthesis of ether lipids and free radical detoxification. The biogenesis of peroxisomes starts with the early peroxins PEX3, PEX16 and PEX19 and proceeds via several steps. The import of membrane proteins into peroxisomes needs PEX19 for recognition, targeting and insertion via docking at PEX3. Matrix proteins in the cytosol are recognized by peroxisomal targeting signals (PTS) and transported to the docking complex at the peroxisomal membrane. Peroxisomes' deficiencies lead to severe and often fatal inherited peroxisomal disorders (PD). PDs are usually classified in two groups. The first group is disorders of peroxisome biogenesis which include Zellweger syndrome, and the second group is single peroxisomal enzyme deficiencies.

Genes
- ACFIOZ_13685: AMP-binding protein [K01897; EC 6.2.1.3]
- nudC (ACFIOZ_11255): NAD+ diphosphatase [K03426; EC 3.6.1.22]
- sodC (ACFIOZ_02840): superoxide dismutase, Cu-Zn family [K04565; EC 1.15.1.1]
